AGORA2 Escherichia coli KTE49: Methane metabolism
Organism: Escherichia coli KTE49
5 reactions and 7 genes.

1. 6-phospho-3-hexuloisomerase (6P3HXI), EC 5.3.1.27
   D-arabino-6-Phospho-hex-3-ulose <=> D-Fructose 6-phosphate  (cytosol)
   Genes: WP_000339043.1 or (WP_001149592.1 or A1S7_RS02505)

2. alpha,beta-Dihydroxyethyl-TPP:formaldehyde glycolaldehydetransferase (FALDGAT)
   alpha,beta-Dihydroxyethyl-ThDP + formaldehyde <=> glycerone + proton + Thiamine diphosphate  (cytosol)
   Genes: WP_000006816.1

3. D-Xylulose-5-phosphate:formaldehyde glycolaldehydetransferase (X5PGAT)
   formaldehyde + D-xylulose 5-phosphate(2-) <=> glycerone + Glyceraldehyde 3-phosphate  (cytosol)
   Genes: WP_000006816.1

4. formaldehyde dehydrogenase (FALDH2), EC 1.1.1, 1.1.1.284
   hydroxymethylglutathione + Nicotinamide adenine dinucleotide <=> S-formylglutathionate(1-) + proton + Nicotinamide adenine dinucleotide - reduced  (cytosol)
   Genes: A1S7_RS19400 or A1S7_RS26480 or WP_000842109.1

5. S-(hydroxymethyl)glutathione:NADP+ oxidoreductase (SHMGTyOX), EC 1.1.1.284
   S-(hydroxymethyl)glutathione(1-) + Nicotinamide adenine dinucleotide phosphate <=> S-formylglutathionate(1-) + proton + Nicotinamide adenine dinucleotide phosphate - reduced  (cytosol)
   Genes: A1S7_RS19400 or A1S7_RS26480 or WP_000842109.1

Genes: WP_000339043.1, WP_001149592.1, A1S7_RS02505, WP_000006816.1, A1S7_RS19400, A1S7_RS26480, WP_000842109.1